AGORA2 Escherichia coli MS 196 1: Fatty acid biosynthesis
Organism: Escherichia coli MS 196 1
3 reactions and 2 genes.

- 3-Hydroxy-OPC4-CoA + NAD+ <-> 3-Oxo-OPC4-CoA + H+ + NADH in the cytosol. 3-Hydroxy-OPC4-CoA :NAD+ Oxidoreductase, encoded by HMPREF9551_RS15405 or HMPREF9551_RS03310.
- 3-Hydroxy-OPC6-CoA + NAD+ <-> 3-Oxo-OPC6-CoA + H+ + NADH in the cytosol. 3-Hydroxy-OPC6-CoA:NAD+ Oxidoreductase, encoded by HMPREF9551_RS03310 or HMPREF9551_RS15405.
- 3-Hydroxy-OPC8-CoA + NAD+ <-> 3-Oxo-OPC8-CoA + H+ + NADH in the cytosol. 3-Hydroxy-OPC8-CoA:NAD+ Oxidoreductase, encoded by HMPREF9551_RS15405 or HMPREF9551_RS03310.